Bacteroides ovatus ATCC 8483 (Tharos-ux/miscoto_tp): Vitamin B6 metabolism
Organism: Bacteroides ovatus ATCC 8483
14 reactions and 10 genes.

reaction | equation | compartment | EC | gene rule | PMID
E4PD: Erythrose 4-phosphate dehydrogenase | H2O + NAD+ + D-Erythrose 4-phosphate ⇌ 2 H+ + NADH + 4-Phospho-D-erythronate | cytosol | 1.2.1.72 | 0000000.0.peg.4331 | -
PERD: Erythronate 4-phosphate (4per) dehydrogenase | NAD+ + 4-Phospho-D-erythronate ⇌ H+ + NADH + 2-Oxo-3-hydroxy-4-phosphobutanoate | cytosol | 1.1.1.290 | 0000000.0.peg.2157 | -
OHPBAT: O-Phospho-4-hydroxy-L-threonine:2-oxoglutarate aminotransferase | L-glutamate(1-) + 2-Oxo-3-hydroxy-4-phosphobutanoate ⇌ 2-Oxoglutarate + O-Phospho-4-hydroxy-L-threonine | cytosol | 2.6.1.52 | 0000000.0.peg.3429 | -
4HTHRS: 4-Hydroxy-L-threonine synthase | H2O + O-Phospho-4-hydroxy-L-threonine → 4-Hydroxy-L-threonine + phosphate | cytosol | 4.2.3.1 | 0000000.0.peg.2537 | -
PDX5PS: Pyridoxine 5-phosphate synthase | O-Phospho-4-hydroxy-L-threonine + NAD+ + 1-deoxy-D-xylulose 5-phosphate → H+ + 2 H2O + CO2 + phosphate + NADH + Pyridoxine 5'-phosphate | cytosol | 2.6.99.2 | 411476.11.peg.1401 | -
PDX5PO: pyridoxine 5'-phosphate oxidase | O2 + Pyridoxine 5'-phosphate → Hydrogen peroxide + Pyridoxal 5'-phosphate | cytosol | 1.4.3.5 | 0000000.0.peg.3682 | -
PDX5PO2: pyridoxine 5-phosphate oxidase (anaerboic | NAD+ + Pyridoxine 5'-phosphate → H+ + NADH + Pyridoxal 5'-phosphate | cytosol | 1.4.3.5 | 411476.11.peg.3682 | -
PHTHRDH: NAD-dependent threonine 4-phosphate dehydrogenase | O-Phospho-4-hydroxy-L-threonine + NAD+ ⇌ H+ + NADH + 2-Amino-3-oxo-4-phosphonooxybutyrate | cytosol | 1.1.1.262 | 0000000.0.peg.4430 | -
AMOPBHL: 4-hydroxythreonine-4-phosphate dehydrogenase | H+ + 2-Amino-3-oxo-4-phosphonooxybutyrate → CO2 + 3-Amino-2-oxopropyl phosphate | cytosol | 1.1.1.262 | - | -
PDX5PSYN: pyridoxine 5-phosphate synthase | 3-Amino-2-oxopropyl phosphate + 1-deoxy-D-xylulose 5-phosphate → H+ + 2 H2O + phosphate + Pyridoxine 5'-phosphate | cytosol | 2.6.99.2 | 0000000.0.peg.1401 | -
PYDAMK: pyridoxamine kinase | ATP + Pyridoxamine → H+ + ADP + Pyridoxamine 5'-phosphate | cytosol | 4.2.3.12 | 0000000.0.peg.4480 | -
PYAM5POr: pyridoxamine 5'-phosphate oxidase | H2O + O2 + Pyridoxamine 5'-phosphate → Ammonium + Hydrogen peroxide + Pyridoxal 5'-phosphate | cytosol | 1.4.3.5 | 0000000.0.peg.3682 | -
PYDXK: pyridoxal kinase | ATP + Pyridoxal → H+ + ADP + Pyridoxal 5'-phosphate | cytosol | 1.4.3.6 | 0000000.0.peg.4480 | -
PYDXNK: pyridoxine kinase | ATP + Pyridoxine → H+ + ADP + Pyridoxine 5'-phosphate | cytosol | 3.4.2.1 | 0000000.0.peg.4480 | -

Genes: 0000000.0.peg.2537, 0000000.0.peg.4331, 0000000.0.peg.3429, 0000000.0.peg.3682, 411476.11.peg.3682, 411476.11.peg.1401, 0000000.0.peg.1401, 0000000.0.peg.2157, 0000000.0.peg.4430, 0000000.0.peg.4480